Nucleotide metabolism - Phormidium sp. PBR-2020
KEGG pathway phor01232
Organism: Phormidium sp. PBR-2020 (Prokaryotes > Bacteria > Cyanobacteriota > Phormidium)
The steps and any description are KEGG's general ones. This genome's genes are matched to them by orthology.
Class: Pathway map

Guanine ribonucleotide biosynthesis, IMP => GDP,GTP (module M00050, complete in this genome)
1. IMP => Xanthosine 5'-phosphate. IMP + NAD+ + H2O <=> Xanthosine 5'-phosphate + NADH + H+ (R01130, EC 1.1.1.205). Catalysed by IMP dehydrogenase: JWS08_03075.
2. Xanthosine 5'-phosphate => GMP. ATP + Xanthosine 5'-phosphate + Ammonia <=> AMP + Diphosphate + GMP (R01230, EC 6.3.5.2). Catalysed by GMP synthase (glutamine-hydrolysing): guaA (JWS08_20930). Alternatively: ATP + Xanthosine 5'-phosphate + L-Glutamine + H2O <=> AMP + Diphosphate + GMP + L-Glutamate (R01231, EC 6.3.5.2). Catalysed by GMP synthase (glutamine-hydrolysing): guaA.
3. GMP <=> GDP. ATP + GMP <=> ADP + GDP (R00332, EC 2.7.4.8). Catalysed by guanylate kinase: gmk (JWS08_04780).
4. GDP <=> GTP. ATP + GDP <=> ADP + GTP (R00330, EC 2.7.4.6). Catalysed by nucleoside-diphosphate kinase: ndk (JWS08_07330).

Pyrimidine ribonucleotide biosynthesis, UMP => UDP/UTP,CDP/CTP (module M00052, complete in this genome)
1. UMP <=> UDP. ATP + UMP <=> ADP + UDP (R00158, EC 2.7.4.22). Catalysed by uridylate kinase: pyrH (JWS08_14580).
2. UDP <=> UTP. ATP + UDP <=> ADP + UTP (R00156, EC 2.7.4.6). Catalysed by nucleoside-diphosphate kinase: ndk.
3. UTP => CTP. ATP + UTP + Ammonia <=> ADP + Orthophosphate + CTP (R00571, EC 6.3.4.2). Catalysed by CTP synthase: JWS08_14660. Alternatively: ATP + UTP + L-Glutamine + H2O <=> ADP + Orthophosphate + CTP + L-Glutamate (R00573, EC 6.3.4.2). Catalysed by CTP synthase: JWS08_14660.
4. CTP <=> CDP. ATP + CDP <=> ADP + CTP (R00570, EC 2.7.4.6). Catalysed by nucleoside-diphosphate kinase: ndk.

Adenine ribonucleotide biosynthesis, IMP => ADP,ATP (module M00049, complete in this genome)
1. IMP => N6-(1,2-Dicarboxyethyl)-AMP. GTP + IMP + L-Aspartate <=> GDP + Orthophosphate + N6-(1,2-Dicarboxyethyl)-AMP (R01135, EC 6.3.4.4). Catalysed by adenylosuccinate synthase: JWS08_11300.
2. N6-(1,2-Dicarboxyethyl)-AMP => AMP. N6-(1,2-Dicarboxyethyl)-AMP <=> Fumarate + AMP (R01083, EC 4.3.2.2). Catalysed by adenylosuccinate lyase: JWS08_16140.
3. AMP <=> ADP. ATP + AMP <=> 2 ADP (R00127, EC 2.7.4.3). Catalysed by adenylate kinase: JWS08_01195, JWS08_06810.
4. ADP <=> ATP. ATP + NDP <=> ADP + Nucleoside triphosphate (R00331, EC 2.7.4.6). Catalysed by nucleoside-diphosphate kinase: ndk.

Deoxyribonucleotide biosynthesis, ADP/GDP/CDP/UDP => dATP/dGTP/dCTP/dUTP (module M00053, partly present)
1. ADP => dADP. dADP + Thioredoxin disulfide + H2O <=> Thioredoxin + ADP (R02017, EC 1.17.4.1). Catalysed by ribonucleoside-diphosphate reductase alpha chain: JWS08_17510.
2. dADP <=> dATP. ATP + dADP <=> ADP + dATP (R01137, EC 2.7.4.6). Catalysed by nucleoside-diphosphate kinase: ndk.
3. New starting compound: GDP => dGDP. dGDP + Thioredoxin disulfide + H2O <=> GDP + Thioredoxin (R02019, EC 1.17.4.1). Catalysed by ribonucleoside-diphosphate reductase alpha chain: JWS08_17510.
4. dGDP <=> dGTP. ATP + dGDP <=> ADP + dGTP (R01857, EC 2.7.4.6). Catalysed by nucleoside-diphosphate kinase: ndk.
5. New starting compound: CDP => dCDP. dCDP + Thioredoxin disulfide + H2O <=> Thioredoxin + CDP (R02024, EC 1.17.4.1). Catalysed by ribonucleoside-diphosphate reductase alpha chain: JWS08_17510.
6. dCDP <=> dCTP. ATP + dCDP <=> ADP + dCTP (R02326, EC 2.7.4.6). Catalysed by nucleoside-diphosphate kinase: ndk.
7. New starting compound: UDP <=> dUDP. dUDP + Thioredoxin disulfide + H2O <=> Thioredoxin + UDP (R02018, EC 1.17.4.1). Catalysed by ribonucleoside-diphosphate reductase alpha chain: JWS08_17510.
8. dUDP <=> dUTP. ATP + dUDP <=> ADP + dUTP (R02331, EC 2.7.4.6). Catalysed by nucleoside-diphosphate kinase: ndk.

Pyrimidine deoxyribonucleotide biosynthesis, UDP => dTTP (module M00938, partly present)
1. UDP <=> dUDP. Reaction R02018 (JWS08_17510), as in step 7 of module M00053.
2. dUDP <=> dUTP. Reaction R02331 (ndk), as in step 8 of module M00053.
3. dUTP => dUMP. Reaction R02100. No gene is listed for this step.
4. dUMP => dTMP. dUMP + 5,10-Methylenetetrahydrofolate <=> Dihydrofolate + dTMP (R02101, EC 2.1.1.45). Catalysed by thymidylate synthase: JWS08_20775.
5. dTMP => dTDP. ATP + dTMP <=> ADP + dTDP (R02094, EC 2.7.4.9). Catalysed by dTMP kinase: JWS08_10370, tmk (JWS08_13275).
6. dTDP <=> dTTP. ATP + dTDP <=> ADP + dTTP (R02093, EC 2.7.4.6). Catalysed by nucleoside-diphosphate kinase: ndk.

Adenine ribonucleotide degradation, AMP => Urate (module M00958, partly present)
1. AMP => IMP. Reaction R00181. No gene is listed for this step.
2. IMP => Inosine. IMP + H2O <=> Inosine + Orthophosphate (R01126, EC 3.1.3.5). Catalysed by 5'/3'-nucleotidase: surE (JWS08_07130), surE (JWS08_19420).
3. From the substrate of step 1: AMP => Adenosine. AMP + H2O <=> Adenosine + Orthophosphate (R00183, EC 3.1.3.5). Catalysed by 5'/3'-nucleotidase: surE.
4. Adenosine => Inosine. Adenosine + H2O <=> Inosine + Ammonia (R01560, EC 3.5.4.4). Catalysed by purine-nucleoside/S-methyl-5'-thioadenosine phosphorylase / adenosine deaminase: pgeF (JWS08_10660).
5. Inosine <=> Hypoxanthine. Inosine + Orthophosphate <=> Hypoxanthine + alpha-D-Ribose 1-phosphate (R01863, EC 2.4.2.1). Catalysed by purine-nucleoside/S-methyl-5'-thioadenosine phosphorylase / adenosine deaminase: pgeF.
6. Hypoxanthine => Xanthine. Reaction R01768 or R01769. No gene is listed for this step.
7. Xanthine => Urate. Reaction R02103 or R02107. No gene is listed for this step.

Guanine ribonucleotide degradation, GMP => Urate (module M00959, partly present)
1. GMP => Guanosine. GMP + H2O <=> Guanosine + Orthophosphate (R01227, EC 3.1.3.5). Catalysed by 5'/3'-nucleotidase: surE.
2. Guanosine <=> Guanine. Guanosine + Orthophosphate <=> Guanine + alpha-D-Ribose 1-phosphate (R02147, EC 2.4.2.1). Catalysed by purine-nucleoside/S-methyl-5'-thioadenosine phosphorylase / adenosine deaminase: pgeF.
3. Guanine => Xanthine. Reaction R01676. No gene is listed for this step.
4. Xanthine => Urate. Reaction R02103 or R02107. No gene is listed for this step.

Further reactions
- Adenine <=> AMP. AMP + Diphosphate <=> Adenine + 5-Phospho-alpha-D-ribose 1-diphosphate (R00190, EC 2.4.2.7). Catalysed by adenine phosphoribosyltransferase: JWS08_05340.
- dGMP => Deoxyguanosine. dGMP + H2O <=> Deoxyguanosine + Orthophosphate (R01968, EC 3.1.3.5). Catalysed by 5'/3'-nucleotidase: surE.
- dGMP <=> dGDP. ATP + dGMP <=> ADP + dGDP (R02090, EC 2.7.4.8). Catalysed by guanylate kinase: gmk.
- Uracil => UMP. UMP + Diphosphate <=> Uracil + 5-Phospho-alpha-D-ribose 1-diphosphate (R00966, EC 2.4.2.9). Catalysed by uracil phosphoribosyltransferase: upp (JWS08_02355); pyrimidine operon attenuation protein / uracil phosphoribosyltransferase: pyrR (JWS08_18775).
- UMP => Uridine. UMP + H2O <=> Uridine + Orthophosphate (R00963, EC 3.1.3.5). Catalysed by 5'/3'-nucleotidase: surE.
- CMP => Cytidine. CMP + H2O <=> Cytidine + Orthophosphate (R00511, EC 3.1.3.5). Catalysed by 5'/3'-nucleotidase: surE.
- CMP <=> CDP. ATP + CMP <=> ADP + CDP (R00512, EC 2.7.4.25). Catalysed by pantoate ligase / CMP/dCMP kinase: JWS08_04200.
- dUMP => dUDP. ATP + dUMP <=> ADP + dUDP (R02098, EC 2.7.4.9). Catalysed by dTMP kinase: JWS08_10370, tmk.
- dUMP => Deoxyuridine. dUMP + H2O <=> Deoxyuridine + Orthophosphate (R02102, EC 3.1.3.5). Catalysed by 5'/3'-nucleotidase: surE.
- dCMP => Deoxycytidine. dCMP + H2O <=> Deoxycytidine + Orthophosphate (R01664, EC 3.1.3.5). Catalysed by 5'/3'-nucleotidase: surE.
- dCMP <=> dCDP. ATP + dCMP <=> ADP + dCDP (R01665, EC 2.7.4.25). Catalysed by pantoate ligase / CMP/dCMP kinase: JWS08_04200.
- dCTP => dUTP. dCTP + H2O <=> dUTP + Ammonia (R02325, EC 3.5.4.13). Catalysed by dCTP deaminase: JWS08_01185, JWS08_01190.
- dTMP => Thymidine. dTMP + H2O <=> Thymidine + Orthophosphate (R01569, EC 3.1.3.5). Catalysed by 5'/3'-nucleotidase: surE.
- dTTP => dTMP. dTTP + H2O <=> dTMP + Diphosphate (R11323, EC 3.6.1.-). Catalysed by nucleoside triphosphate pyrophosphatase: maf (JWS08_09855).
- Adenosine <=> Adenine. Adenosine + Orthophosphate <=> Adenine + alpha-D-Ribose 1-phosphate (R01561, EC 2.4.2.1). Catalysed by purine-nucleoside/S-methyl-5'-thioadenosine phosphorylase / adenosine deaminase: pgeF.
- Xanthosine 5'-phosphate => Xanthosine. Xanthosine 5'-phosphate + H2O <=> Xanthosine + Orthophosphate (R02719, EC 3.1.3.5). Catalysed by 5'/3'-nucleotidase: surE.
- UTP => UMP. UTP + H2O <=> UMP + Diphosphate (R00662, EC 3.6.1.-). Catalysed by nucleoside triphosphate pyrophosphatase: maf.
- CTP => CMP. CTP + H2O <=> CMP + Diphosphate (R00515, EC 3.6.1.-). Catalysed by nucleoside triphosphate pyrophosphatase: maf.
- XTP => Xanthosine 5'-phosphate. XTP + H2O <=> Xanthosine 5'-phosphate + Diphosphate (R02720, EC 3.6.1.66). Catalysed by XTP/dITP diphosphohydrolase: rdgB (JWS08_16080).
- dIDP <=> dITP. ATP + dIDP <=> ADP + dITP (R03530, EC 2.7.4.6). Catalysed by nucleoside-diphosphate kinase: ndk.
- dITP => 2'-Deoxyinosine 5'-phosphate. dITP + H2O <=> 2'-Deoxyinosine 5'-phosphate + Diphosphate (R03531, EC 3.6.1.66). Catalysed by XTP/dITP diphosphohydrolase: rdgB.
- 2'-Deoxyinosine 5'-phosphate => Deoxyinosine. 2'-Deoxyinosine 5'-phosphate + H2O <=> Deoxyinosine + Orthophosphate (R12958, EC 3.1.3.5). Catalysed by 5'/3'-nucleotidase: surE.
- IDP <=> ITP. ATP + IDP <=> ADP + ITP (R00722, EC 2.7.4.6). Catalysed by nucleoside-diphosphate kinase: ndk.
- dAMP <=> dADP. ATP + dAMP <=> ADP + dADP (R01547, EC 2.7.4.3). Catalysed by adenylate kinase: JWS08_01195, JWS08_06810.
- dAMP => Deoxyadenosine. dAMP + H2O <=> Deoxyadenosine + Orthophosphate (R02088, EC 3.1.3.5). Catalysed by 5'/3'-nucleotidase: surE.

Modules complete in this genome
- Adenine ribonucleotide biosynthesis, IMP => ADP,ATP (M00049)
- Guanine ribonucleotide biosynthesis, IMP => GDP,GTP (M00050)
- Pyrimidine ribonucleotide biosynthesis, UMP => UDP/UTP,CDP/CTP (M00052)
